AGORA2 Clostridium sporogenes ATCC 15579: Arginine and proline metabolism
Organism: Clostridium sporogenes ATCC 15579
22 reactions and 38 genes.

1. 5-deoxyadenosine nuclosidase (5DOAN)
   5-Deoxyadenosine + Water → 5-deoxyribose + Adenine  (cytosol)

2. acetylornithine transaminase (ACOTA), EC 2.6.1.11
   N(2)-acetyl-L-ornithine + 2-Oxoglutarate ⇌ 2-acetamido-5-oxopentanoate + L-glutamate  (cytosol)
   Genes: 471871.7.peg.

3. ornithine transacetylase (ORNTAC), EC 2.3.1.35
   N(2)-acetyl-L-ornithine + L-glutamate ⇌ N-acetyl-L-glutamate(2-) + Ornithine  (cytosol)
   Genes: 471871.7.peg.

4. ornithine cyclodeaminase (ORNCD), EC 4.3.1.12
   Ornithine → Ammonium + L-proline  (cytosol)
   Genes: 471871.7.3534.peg

5. L-ProlineNADP+ 5-oxidoreductase (P5CRyr), EC 1.5.1.2
   Nicotinamide adenine dinucleotide phosphate + L-proline ⇌ 1-Pyrroline-5-carboxylate + 2 proton + Nicotinamide adenine dinucleotide phosphate - reduced  (cytosol)
   Genes: 6666666.58973.peg.394

6. Pyrroline-5-Carboxylate Reductase (P5CR), EC 1.5.1.2
   1-Pyrroline-5-carboxylate + 2 proton + Nicotinamide adenine dinucleotide phosphate - reduced → Nicotinamide adenine dinucleotide phosphate + L-proline  (cytosol)

7. L-ProlineNAD+ 5-Oxidoreductase (PRO1x), EC 1.5.1.2, 1.5.99.8
   Nicotinamide adenine dinucleotide + L-proline → 1-Pyrroline-5-carboxylate + 2 proton + Nicotinamide adenine dinucleotide - reduced  (cytosol)
   Genes: 6666666.58973.peg.394

8. proline racemase (PROLR), EC 5.1.1.4
   L-proline ⇌ D-proline  (cytosol)
   Genes: 6666666.58973.peg.2453

9. 5-Aminopentanoate:lipoate oxidoreductase (cyclizing) (5APTLPO), EC 1.4.1.12, 1.21.4.1
   5-Aminopentanoate + Lipoate ⇌ dihydrolipoate + proton + D-proline  (cytosol)
   Genes: (6666666.58973.peg.2436 or 6666666.58973.peg.2462 or 6666666.58973.peg.951 or 6666666.58973.peg.2451 or 6666666.58973.peg.2445 or 6666666.58973.peg.2442) or (6666666.58973.peg.2466 or 6666666.58973.peg.2464 or 6666666.58973.peg.2449 or 6666666.58973.peg.2447 or 6666666.58973.peg.953) or (6666666.58973.peg.2436 or 6666666.58973.peg.2462 or 6666666.58973.peg.951 or 6666666.58973.peg.2451 or 6666666.58973.peg.2445 or 6666666.58973.peg.2442)

10. D-proline reductase (PRO_DR), EC 1.21.4.1
   proton + Nicotinamide adenine dinucleotide - reduced + D-proline → 5-Aminopentanoate + Nicotinamide adenine dinucleotide  (cytosol)

11. Adenosylmethionine Decarboxylase (ADMDCr), EC 4.1.1.50
   S-Adenosyl-L-methionine + proton ⇌ S-Adenosylmethioninamine + Carbon dioxide  (cytosol)
   Genes: 6666666.58973.peg.3117 or 6666666.58973.peg.206

12. Arginine deiminase (ARGDA), EC 3.5.3.6
   L-arginine + Water → L-citrulline + Ammonium  (cytosol)
   Genes: 6666666.58973.peg.850 or 6666666.58973.peg.3268

13. arginine decarboxylase (ARGDC), EC 4.1.1.19
   L-arginine + proton → agmatinium(2+) + Carbon dioxide  (cytosol)
   Genes: 6666666.58973.peg.467 or 6666666.58973.peg.862

14. Agmantine deiminase (AGMD), EC 3.5.3.12
   agmatinium(2+) + Water → N-Carbamoylputrescine + Ammonium  (cytosol)
   Genes: 6666666.58973.peg.1518

15. Carbamate kinase (CBMK)
   ATP + Carbon dioxide + Ammonium → ADP + Carbamoyl phosphate + 2 proton  (cytosol)
   Genes: 6666666.58973.peg.2336

16. N-acetylornithine carbamoyltransferase (ACOCT), EC 2.1.3.9
   N(2)-acetyl-L-ornithine + Carbamoyl phosphate → N-Acetyl-L-citrulline + hydrogenphosphate  (cytosol)
   Genes: 471871.7.peg.

17. L-Erythro-4-Hydroxyglutamate:2-Oxoglutarate Aminotransferase (EHGLAT), EC 2.6.1.1
   2-Oxoglutarate + erythro-4-hydroxy-L-glutamate(1-) → 4-hydroxy-2-oxoglutarate(2-) + L-glutamate  (cytosol)
   Genes: 6666666.58973.peg.1073 or 6666666.58973.peg.1498 or 6666666.58973.peg.1657 or 6666666.58973.peg.1736 or 6666666.58973.peg.2888 or 6666666.58973.peg.2885 or 6666666.58973.peg.1856 or 6666666.58973.peg.1480 or 6666666.58973.peg.2864 or 6666666.58973.peg.2531 or 6666666.58973.peg.3120

18. 2-dehydro-3-deoxy-phosphogluconate aldolase (DDPGA), EC 4.1.2.14
   4-hydroxy-2-oxoglutarate(2-) ⇌ glyoxylate + Pyruvate  (cytosol)
   Genes: 6666666.58973.peg.598 and 6666666.58973.peg.598

19. Hydroxyproline dehydratase (HYPD)
   trans-4-hydroxy-L-proline → 1-Pyrroline-5-carboxylate + Water + proton  (cytosol)

20. methylthioadenosine nucleosidase (MTAN), EC 3.2.2.16
   5-Methylthioadenosine + Water → 5-Methylthio-D-ribose + Adenine  (cytosol)
   Genes: 6666666.58973.peg.3397 and 6666666.58973.peg.3397

21. 5-methylthioribose kinase (MTRK), EC 2.7.1.100
   5-Methylthio-D-ribose + ATP → 5-Methylthio-5-deoxy-D-ribose 1-phosphate + ADP + proton  (cytosol)
   Genes: 6666666.58973.peg.3640

22. 5-Methylthioribose-1-Phosphate Isomerase (MTRI), EC 5.3.1.23
   5-Methylthio-5-deoxy-D-ribose 1-phosphate ⇌ 5-Methylthio-5-deoxy-D-ribulose 1-phosphate  (cytosol)
   Genes: 6666666.58973.peg.3639

Genes: 6666666.58973.peg.2436, 6666666.58973.peg.2462, 6666666.58973.peg.951, 6666666.58973.peg.2451, 6666666.58973.peg.2445, 6666666.58973.peg.2442, 6666666.58973.peg.2466, 6666666.58973.peg.2464, 6666666.58973.peg.2449, 6666666.58973.peg.2447, 6666666.58973.peg.953, 471871.7.peg., 6666666.58973.peg.3117, 6666666.58973.peg.206, 6666666.58973.peg.1518, 6666666.58973.peg.850, 6666666.58973.peg.3268, 6666666.58973.peg.467, 6666666.58973.peg.862, 6666666.58973.peg.2336, 6666666.58973.peg.598, 6666666.58973.peg.1073, 6666666.58973.peg.1498, 6666666.58973.peg.1657, 6666666.58973.peg.1736, 6666666.58973.peg.2888, 6666666.58973.peg.2885, 6666666.58973.peg.1856, 6666666.58973.peg.1480, 6666666.58973.peg.2864, 6666666.58973.peg.2531, 6666666.58973.peg.3120, 6666666.58973.peg.3397, 6666666.58973.peg.3639, 6666666.58973.peg.3640, 471871.7.3534.peg, 6666666.58973.peg.394, 6666666.58973.peg.2453